Benzoate degradation in [Eubacterium] sp. CAG:38 (metagenomic species pangenome msp_0048)
Subsystem of Gut microbiome atlas model msp_0048, a genome-scale metabolic model of [Eubacterium] sp. CAG:38 (metagenomic species pangenome msp_0048). It holds 10 reactions.
The model file names no subsystems; reactions are grouped by the subsystem or pathway that their identifiers have in BiGG, VMH, KEGG or MetaCyc, so a group may be only a fragment of its pathway.

reaction | equation | compartment | EC | gene rule | PMID
4-Hydroxy-4-carboxymethyl-2-oxoglutarate pyruvate-lyase | 4-Carboxy-4-hydroxy-2-oxoadipate -> Pyruvate + Oxaloacetate | cytosol | 4.1.3.17 | - | -
4-Hydroxy-4-methyl-2-oxoglutarate pyruvate-lyase | 2 Pyruvate -> Parapyruvate | cytosol | 4.1.3.17 | - | -
4-hydroxybenzoate,NADH:oxygen oxidoreductase (3-hydroxylating) | NADPH + O2 + H+ + 4-Hydroxybenzoate -> H2O + NADP + Protocatechuate | cytosol | 1.14.13.2, 1.14.13.33 | - | -
Protocatechuate:oxygen 3,4-oxidoreductase (decyclizing) | O2 + Protocatechuate -> 2 H+ + 3-Carboxy-cis,cis-muconate | cytosol | 1.13.11.3 | - | -
2-Carboxy-2,5-dihydro-5-oxofuran-2-acetate lyase (decyclizing) | 4-Carboxymuconolactone <-> H+ + 3-Carboxy-cis,cis-muconate | cytosol | 5.5.1.2 | - | -
(S)-3-Hydroxybutanoyl-CoA:NADP+ oxidoreductase | NADPH + H+ + Acetoacetyl-CoA -> NADP + (S)-3-Hydroxybutyryl-CoA | cytosol | 1.1.1.157 | - | -
4-Carboxymuconolactone carboxy-lyase | H+ + 4-Carboxymuconolactone <-> CO2 + 3-oxoadipate-enol-lactone | cytosol | 4.1.1.44 | - | -
4-Carboxymethylbut-3-en-4-olide enol-lactonohydrolase | H2O + 3-oxoadipate-enol-lactone -> H+ + 3-Oxoadipate | cytosol | 3.1.1.24 | - | -
Succinyl-CoA:3-oxoadipate CoA-transferase | Succinyl-CoA + 3-Oxoadipate <-> Succinate + 3-Oxoadipyl-CoA | cytosol | 2.8.3.6 | - | -
rxn03896 | ATP + CoA + H+ + Hexahydrobenzoic acid -> PPi + AMP + Cyclohexane-1-carboxyl-CoA | cytosol | 6.2.1.- | - | -